1496.3127.PATRIC.KEGGprot.bhi (csbl/cdifficile_diet_interactions): Glyoxylate and dicarboxylate metabolism
Organism: an organism or community that the file does not name
9 reactions and 18 genes.
The model file names no subsystems; reactions are grouped by the subsystem or pathway that their identifiers have in BiGG, VMH, KEGG or MetaCyc, so a group may be only a fragment of its pathway.
Gene identifiers with a prefix, such as cdc:CD196_0040, appear to be sequence matches in KEGG and can belong to other species.

reaction | equation | compartment | EC | gene rule | PMID
rxn19763_c: Aminomethyltransferase | NAD + Glycine + Tetrahydrofolate <-> NADH + CO2 + NH3 + 5-10-Methylenetetrahydrofolate | cytosol | 1.4.4.2, 1.8.1.4, 2.1.2.10 | cdc:CD196_0040 or cdf:CD630_07290 or cdc:CD196_1580 or cdc:CD196_1581 or cdc:CD196_0669 | -
rxn01281_c: (R)-Glycerate:NADP+ oxidoreductase | NADP + Glycerate <-> NADPH + H+ + Tartronate semialdehyde | cytosol | 1.1.1.60 | cdc:CD196_2655 | -
rxn34233_c: 2-Hydroxy-3-Oxopropionate Reductase | NAD + Glycerate <-> NADH + H+ + Tartronate semialdehyde | cytosol | 1.1.1.60 | cdc:CD196_2655 | -
rxn18964_c: 2-Keto-4-Hydroxyglutaric Aldolase | 4-Hydroxy-2-oxoglutarate <-> Pyruvate + Glyoxalate | cytosol | 4.1.3.16, 4.1.3.42 | cdc:CD196_3441 | -
rxn35247_c: Phosphoglycolate Phosphatase, Glyoxysomal | 2-Phosphoglycolate + H2O -> Phosphate + Glycolate | cytosol | 3.1.3.18 | cdc:CD196_2412 or cdc:CD196_3397 | -
rxn34231_c: (S)-2-Hydroxy-Acid Oxidase | O2 + Glycolate -> H2O2 + Glyoxalate | cytosol | 1.1.3.15 | cdf:CD630_11730 or bts:Btus_1991 | -
rxn34248_c: Oxalate Decarboxylase | Oxalate + H+ -> CO2 + Formate | cytosol | 4.1.1.2 | bbar:RHAL1_03023 | -
rxn33328_c: Nad+ Oxidoreductase | NAD + Formate -> NADH + CO2 | cytosol | 1.17.1.9, 1.2.1.2 | soh:D1869_01445 or chv:CHELV3228_0140 or tos:Theos_1375 or colw:A3Q33_18170 or laqu:R2C4_16760 | -
rxn31381_c: CAT | 2 H2O2 -> 2 H2O + O2 | cytosol | 1.11.1.21, 1.11.1.6 | rsa:RSal33209_0845 | -